Nucleotide interconversion in Streptococcus pneumoniae GA49447
Subsystem of AGORA2 Streptococcus pneumoniae GA49447, a genome-scale metabolic model of Streptococcus pneumoniae GA49447, version 2.01. It holds 53 reactions and 24 genes.

1. Adenylate Kinase, EC 2.7.4.3
   AMP + ATP ⇌ 2 ADP  (cytosol)
   Genes: 760854.3.266_17.peg
   Rhea 12976; KEGG R00127; MetaNetX MNXR95450

2. adenylate kinase (Inorganic triphosphate), EC 2.7.4.3
   AMP + triphosphate(5-) ⇌ ADP + Diphosphate  (cytosol)
   Genes: SPAR113_RS04925
   MetaNetX MNXR480

3. Adentylate Kinase (GTP), EC 2.7.4.10, 2.7.4.4
   AMP + GTP ⇌ ADP + GDP  (cytosol)
   Genes: 760854.3.266_17.peg
   MetaNetX MNXR95452

4. Adenylate Cyclase, EC 4.6.1.1
   ATP → 3,5-cyclic AMP(1-) + Diphosphate  (cytosol)
   Genes: SPAR113_RS08990 or SPAR113_RS08990
   Rhea 15392; KEGG R00089; MetaNetX MNXR95444

5. ADPribose Diphosphatase, EC 3.6.1.13
   ADPribose + Water → AMP + 2 proton + alpha-D-Ribose 5-phosphate  (cytosol)
   Genes: SPAR113_RS08375
   MetaNetX MNXR95480

6. 3, 5-Bisphosphate Nucleotidase, EC 3.1.3.7, 3.1.3.97
   Water + adenosine 3,5-bismonophosphate(4-) → AMP + hydrogenphosphate  (cytosol)
   Rhea 10043; KEGG R00188; MetaNetX MNXR96321

7. ATPcytidine 5-Phosphotransferase, EC 2.7.1.213, 2.7.1.48
   ATP + Cytidine → ADP + CMP + proton  (cytosol)
   Genes: SPAR113_RS09455
   Rhea 24677; KEGG R00513; MetaNetX MNXR97041

8. cytidine kinase (GTP), EC 2.7.1.213, 2.7.1.48
   Cytidine + GTP → CMP + GDP + proton  (cytosol)
   Genes: SPAR113_RS09455
   Rhea 28165; KEGG R00517; MetaNetX MNXR97042

9. Cytidylate Kinase (CMP), EC 2.7.4.14, 2.7.4.25
   ATP + CMP ⇌ ADP + CDP  (cytosol)
   Genes: SPAR113_RS11235
   Rhea 11603; KEGG R00512; MetaNetX MNXR97047

10. adenylate kinase (CTP)
   AMP + CTP ⇌ ADP + CDP  (cytosol)
   Genes: 760854.3.266_17.peg

11. Nucleoside-Diphosphate Kinase (ATP:CDP), EC 2.7.4.6
   ATP + CDP ⇌ ADP + CTP  (cytosol)
   Genes: SPAR113_RS13090
   Rhea 25240; KEGG R00570; MetaNetX MNXR101936

12. ribonucleoside-triphosphate reductase (CTP), EC 1.17.4.2
   CTP + Reduced thioredoxin → dCTP + Water + Oxidized thioredoxin  (cytosol)
   Genes: SPAR113_RS04790
   KEGG R02022; MetaNetX MNXR104076

13. adenylate kinase (dCTP)
   AMP + dCTP ⇌ ADP + dCDP  (cytosol)
   Genes: 760854.3.266_17.peg

14. Cytidylate Kinase (dCMP), EC 2.7.4.13, 2.7.4.14, 2.7.4.25
   ATP + dCMP ⇌ ADP + dCDP  (cytosol)
   Genes: SPAR113_RS11235
   Rhea 25097; KEGG R01665; MetaNetX MNXR97053

15. Nucleoside-Diphosphate Kinase (ATP:dCDP), EC 2.7.4.6
   ATP + dCDP ⇌ ADP + dCTP  (cytosol)
   Genes: SPAR113_RS13090
   Rhea 27681; KEGG R02326; MetaNetX MNXR101939

16. Ribonucleoside-Diphosphate Reductase (CDP), EC 1.17.4.1
   CDP + Reduced thioredoxin → dCDP + Water + Oxidized thioredoxin  (cytosol)
   Genes: SPAR113_RS04620 and SPAR113_RS09330 and SPAR113_RS09325
   KEGG R02024; MetaNetX MNXR104064

17. Deoxyguanylate Kinase (dGMP:ATP), EC 2.7.4.12, 2.7.4.13, 2.7.4.8
   ATP + dGMP ⇌ ADP + dGDP  (cytosol)
   Genes: SPAR113_RS11965
   Rhea 12700; KEGG R02090; MetaNetX MNXR97320

18. adenylate kinase (dGTP)
   AMP + dGTP ⇌ ADP + dGDP  (cytosol)
   Genes: 760854.3.266_17.peg

19. Nucleoside-Diphosphate Kinase (ATP:dGDP), EC 2.7.4.6
   ATP + dGDP ⇌ ADP + dGTP  (cytosol)
   Genes: SPAR113_RS13090
   Rhea 27693; KEGG R01857; MetaNetX MNXR96118

20. Deoxyuridine Kinase (ATP:Deoxyuridine), EC 2.7.1.145, 2.7.1.21
   ATP + Deoxyuridine → ADP + dUMP + proton  (cytosol)
   Genes: SPAR113_RS08565
   Rhea 28209; KEGG R02099; MetaNetX MNXR97817

21. Thymidylate Synthase, EC 2.1.1.45
   dUMP + 5,10-Methylenetetrahydrofolate → 7,8-Dihydrofolate + dTMP  (cytosol)
   Genes: 760854.3.691_20.peg
   KEGG R02101; MetaNetX MNXR104889

22. DTMP Kinase, EC 2.7.4.12, 2.7.4.13, 2.7.4.9
   ATP + dTMP → ADP + dTDP  (cytosol)
   Genes: SPAR113_RS08120
   Rhea 13520; KEGG R02094; MetaNetX MNXR97804

23. adenylate kinase (dTTP)
   AMP + dTTP ⇌ ADP + dTDP  (cytosol)
   Genes: 760854.3.266_17.peg

24. Nucleoside-Diphosphate Kinase (ATP:dTDP), EC 2.7.4.6
   ATP + dTDP ⇌ ADP + dTTP  (cytosol)
   Genes: SPAR113_RS13090
   Rhea 27685; KEGG R02093; MetaNetX MNXR101937

25. Deoxyuridine Phosphorylase, EC 2.4.2.1, 2.4.2.2, 2.4.2.3, 2.4.2.4
   Deoxyuridine + hydrogenphosphate ⇌ 2-Deoxy-D-ribose 1-phosphate + uracil  (cytosol)
   Genes: (SPAR113_RS07625 or SPAR113_RS07645) or SPAR113_RS07675
   Rhea 22827; KEGG R02484; MetaNetX MNXR97818

26. Nucleoside-Diphosphate Kinase (ATP:GDP), EC 2.7.4.6
   ATP + GDP ⇌ ADP + GTP  (cytosol)
   Genes: SPAR113_RS13090
   Rhea 27689; KEGG R00330; MetaNetX MNXR96119

27. Nucleoside-Diphosphate Kinase (ATP:UDP), EC 2.7.4.6
   ATP + UDP ⇌ ADP + UTP  (cytosol)
   Genes: 760854.3.1978_16.peg
   Rhea 25101; KEGG R00156; MetaNetX MNXR101935

28. CTP Synthase (NH3), EC 6.3.4.2
   ATP + Ammonium + UTP → ADP + CTP + 2 proton + hydrogenphosphate  (cytosol)
   Genes: SPAR113_RS06140
   Rhea 16600; KEGG R00571; MetaNetX MNXR96944

29. UTPcytidine 5-phosphotransferase, EC 2.7.1.48
   Cytidine + UTP → CMP + proton + UDP  (cytosol)
   Genes: SPAR113_RS09455
   MetaNetX MNXR73672

30. ribonucleoside-triphosphate reductase (UTP), EC 1.17.4.2
   Reduced thioredoxin + UTP → dUTP + Water + Oxidized thioredoxin  (cytosol)
   Genes: SPAR113_RS04790
   KEGG R02023; MetaNetX MNXR104079

31. adenylate kinase (dUTP)
   AMP + dUTP ⇌ ADP + dUDP  (cytosol)
   Genes: 760854.3.266_17.peg

32. Nucleoside-Diphosphate Kinase (ATP:dUDP), EC 2.7.4.6
   ATP + dUDP ⇌ ADP + dUTP  (cytosol)
   Genes: SPAR113_RS13090
   Rhea 28585; KEGG R02331; MetaNetX MNXR101938

33. Uridine triphosphate:AMP phosphotransferase, EC 2.7.4.10
   AMP + UTP ⇌ ADP + UDP  (cytosol)
   Genes: 760854.3.266_17.peg
   MetaNetX MNXR73615

34. Purine-Nucleoside Phosphorylase (Adenosine), EC 2.4.2.1
   Adenosine + hydrogenphosphate ⇌ Adenine + alpha-D-Ribose 1-phosphate  (cytosol)
   Genes: SPAR113_RS07625 or SPAR113_RS07645
   Rhea 27645; KEGG R01561; MetaNetX MNXR103343

35. Purine-Nucleoside Phosphorylase (Xanthosine), EC 2.4.2.-, 2.4.2.1
   hydrogenphosphate + xanthosine ⇌ alpha-D-Ribose 1-phosphate + Xanthine  (cytosol)
   Genes: SPAR113_RS07625 or SPAR113_RS07645
   Rhea 27641; KEGG R02297; MetaNetX MNXR103349

36. Ribonucleoside-Diphosphate Reductase (ADP), EC 1.17.4.1
   ADP + Reduced thioredoxin → dADP + Water + Oxidized thioredoxin  (cytosol)
   Genes: SPAR113_RS04620 and SPAR113_RS09330 and SPAR113_RS09325
   KEGG R02017; MetaNetX MNXR104060

37. adenylate kinase (dATP)
   AMP + dATP ⇌ ADP + dADP  (cytosol)
   Genes: 760854.3.266_17.peg

38. guanylate kinase (GMPdATP), EC 2.7.4.8
   dATP + GMP ⇌ dADP + GDP  (cytosol)
   Genes: SPAR113_RS11965
   MetaNetX MNXR69139

39. Nucleoside-Diphosphate Kinase (ATP:dADP), EC 2.7.4.6
   ATP + dADP ⇌ ADP + dATP  (cytosol)
   Genes: SPAR113_RS13090
   Rhea 27677; KEGG R01137; MetaNetX MNXR101940

40. ATP:AMP Phosphotransferase Ec:2.7.4.11
   ATP + dAMP(2-) ⇌ ADP + dADP  (cytosol)
   Genes: SPAR113_RS04925
   MetaNetX MNXR68634

41. Ribonucleoside-Diphosphate Reductase (GDP), EC 1.17.4.1
   GDP + Reduced thioredoxin → dGDP + Water + Oxidized thioredoxin  (cytosol)
   Genes: SPAR113_RS09325 and SPAR113_RS09330 and SPAR113_RS04620
   KEGG R02019; MetaNetX MNXR104062

42. Ribonucleoside-Diphosphate Reductase (UDP), EC 1.17.4.1
   Reduced thioredoxin + UDP → dUDP + Water + Oxidized thioredoxin  (cytosol)
   Genes: SPAR113_RS09330 and SPAR113_RS09325 and SPAR113_RS04620
   KEGG R02018; MetaNetX MNXR104066

43. ribonucleoside-triphosphate reductase (ATP), EC 1.17.4.2
   ATP + Reduced thioredoxin → dATP + Water + Oxidized thioredoxin  (cytosol)
   Genes: SPAR113_RS04790
   KEGG R02014; MetaNetX MNXR104070

44. ribonucleoside-triphosphate reductase (GTP), EC 1.17.4.2
   GTP + Reduced thioredoxin → dGTP + Water + Oxidized thioredoxin  (cytosol)
   Genes: SPAR113_RS04790
   KEGG R02020; MetaNetX MNXR104073

45. Thymidine Kinase (ATP:Thymidine), EC 2.7.1.145, 2.7.1.21
   ATP + Thymidine → ADP + dTMP + proton  (cytosol)
   Genes: SPAR113_RS08565
   KEGG R01567; MetaNetX MNXR104885

46. UMP Kinase, EC 2.7.4.14, 2.7.4.22, 2.7.4.4
   ATP + UMP ⇌ ADP + UDP  (cytosol)
   KEGG R00158; MetaNetX MNXR105118

47. Adenylosuccinate Synthase, EC 6.3.4.4
   L-aspartate + GTP + IMP → N6-(1,2-Dicarboxyethyl)-AMP + GDP + 2 proton + hydrogenphosphate  (cytosol)
   Genes: 760854.3.7.peg
   Rhea 15756; KEGG R01135; MetaNetX MNXR95495

48. ITPcytidine 5-phosphotransferase, EC 2.7.4.14
   Cytidine + ITP(3-) → CMP + proton + IDP(3-)  (cytosol)
   Genes: SPAR113_RS11235
   MetaNetX MNXR73711

49. Nucleoside-Diphosphate Kinase (ATP:IDP), EC 2.7.4.6
   ATP + IDP(3-) ⇌ ADP + ITP(3-)  (cytosol)
   Genes: SPAR113_RS13090
   Rhea 30350; KEGG R00722; MetaNetX MNXR101941

50. Guanylate Kinase (GMP:ATP), EC 2.7.4.8
   ATP + GMP ⇌ ADP + GDP  (cytosol)
   Genes: SPAR113_RS11965
   Rhea 20783; KEGG R00332; MetaNetX MNXR100144

51. GMP Reductase, EC 1.7.1.7
   GMP + 2 proton + Nicotinamide adenine dinucleotide phosphate - reduced → IMP + Nicotinamide adenine dinucleotide phosphate + Ammonium  (cytosol)
   Genes: 760854.3.1275.peg
   Rhea 17188; KEGG R01134; MetaNetX MNXR100382

52. IMP Dehydrogenase, EC 1.1.1.205
   Water + IMP + Nicotinamide adenine dinucleotide → proton + Nicotinamide adenine dinucleotide - reduced + Xanthosine 5-phosphate  (cytosol)
   Genes: 760854.3.1450_21.peg
   Rhea 11711; KEGG R01130; MetaNetX MNXR100830

53. GMP Synthase, EC 6.3.5.2
   ATP + L-glutamine + Water + Xanthosine 5-phosphate → AMP + L-glutamate + GMP + 2 proton + Diphosphate  (cytosol)
   Genes: 760854.3.2265_17.peg
   Rhea 11683; KEGG R01231; MetaNetX MNXR100384